One subsystem of 281310.6 (emmamglass/PATHGENN), a genome-scale metabolic model of Haemophilus influenzae 86-028NP: 43 reactions.
The model file names no subsystems; reactions are grouped by the subsystem or pathway that their identifiers have in BiGG, VMH, KEGG or MetaCyc, so a group may be only a fragment of its pathway.

1. TRANS-RXN-227.cm
   Citrulline [extracellular] ⇌ Citrulline [cytosol]

2. Cotransport of L-leucine and H+
   2 H+ [extracellular] + 2 L-Leucine [extracellular] ⇌ 2 H+ [cytosol] + 2 L-Leucine [cytosol]

3. calcium efflux  via ABC system, EC 3.6.3.-, 3.6.3.8, 7.2.2.h
   H2O [extracellular] + Ca2+ [extracellular] + ATP [cytosol] ⇌ Ca2+ [cytosol] + ADP [cytosol] + Phosphate [cytosol] + H+ [cytosol]

4. Cotransport of L-methionine and H+
   2 L-Methionine [extracellular] + 2 H+ [extracellular] ⇌ 2 L-Methionine [cytosol] + 2 H+ [cytosol]

5. Chloride/Proton Antiport
   2 Cl- [extracellular] + H+ [extracellular] ⇌ H+ [cytosol] + 2 Cl- [cytosol]

6. cobalt (Co+2) transport via diffusion (extracellular to periplasm)
   Co2+ [extracellular] ⇌ Co2+ [cytosol]

7. Abc-Type Manganese Permease Complex, EC 3.6.3.35, 3.A.1.15.-, 7.2.2.c
   Mn2+ [extracellular] + H2O [extracellular] + ATP [cytosol] ⇌ Mn2+ [cytosol] + ADP [cytosol] + Phosphate [cytosol] + H+ [cytosol]

8. Light_rxn_2
   3 Phosphate [extracellular] + 3 ADP [cytosol] + 14 H+ [extracellular] ⇌ 3 H2O [cytosol] + 3 ATP [cytosol] + 11 H+ [cytosol]

9. Mg2+-Importing Atpase, EC 3.6.3.2, 7.2.2.m
   H2O [extracellular] + ATP [cytosol] + Mg [extracellular] → ADP [cytosol] + Phosphate [cytosol] + H+ [cytosol] + Mg [cytosol]

10. Cotransport of L-phenylalanine and H+
   2 L-Phenylalanine [extracellular] + 2 H+ [extracellular] ⇌ 2 L-Phenylalanine [cytosol] + 2 H+ [cytosol]

11. Tetrathionate Reductase
   methymenaquinol 7 [extracellular] + Tetrathionate [extracellular] ⇌ methylmenaquinone 7 [cytosol] + 2 H2S2O3 [cytosol]

12. Sulfite Reductase (methylmenaquinone)
   Sulfite [extracellular] + 3 methymenaquinol 7 [extracellular] ⇌ 3 H2O [cytosol] + H2S [cytosol] + 3 methylmenaquinone 7 [cytosol]

13. Oxaloacetate Decarboxylase (na pump)
   Oxaloacetate [extracellular] + 2 Na+ [extracellular] + H+ [extracellular] ⇌ 2 Na+ [cytosol] + CO2 [cytosol] + Pyruvate [cytosol]

14. deoxycytidine transport via diffusion (extracellular to periplasm)
   Deoxycytidine [extracellular] ⇌ Deoxycytidine [cytosol]

15. Cotransport of L-histidine and H+
   2 L-Histidine [extracellular] + 2 H+ [extracellular] ⇌ 2 H+ [cytosol] + 2 L-Histidine [cytosol]

16. Biotin ABC transporter
   BIOT [extracellular] + H2O [extracellular] + ATP [cytosol] → ADP [cytosol] + Phosphate [cytosol] + H+ [cytosol] + BIOT [cytosol]

17. Phosphate-Transporting Atpase, EC 3.6.3.27, 3.A.1.7.-, 7.3.2.1
   H2O [extracellular] + Phosphate [extracellular] + ATP [cytosol] → ADP [cytosol] + 2 Phosphate [cytosol] + H+ [cytosol]

18. Nonpolar-Amino-Acid-Transporting Atpase, EC 3.6.3.22
   H2O [extracellular] + ATP [cytosol] + L-Tryptophan [extracellular] → ADP [cytosol] + Phosphate [cytosol] + L-Tryptophan [cytosol] + H+ [cytosol]

19. Nicotinamide Transport
   Nicotinamide [extracellular] ⇌ Nicotinamide [cytosol]

20. Light_rxn_1
   2 NADPH [cytosol] + O2 [cytosol] + 14 H+ [cytosol] → 2 H2O [extracellular] + 2 NADP [cytosol] + 12 H+ [extracellular]

21. Nonpolar-Amino-Acid-Transporting Atpase, EC 3.6.3.22
   L-Valine [extracellular] + H2O [extracellular] + ATP [cytosol] → ADP [cytosol] + Phosphate [cytosol] + H+ [cytosol] + L-Valine [cytosol]

22. JM_Cre_733
   Oxaloacetate [extracellular] + H+ [extracellular] + Citrate [extracellular] ⇌ Oxaloacetate [cytosol] + H+ [cytosol] + Citrate [cytosol]

23. Cotransport of L-cysteine and H+
   2 H+ [extracellular] + 2 L-Cysteine [extracellular] ⇌ 2 H+ [cytosol] + 2 L-Cysteine [cytosol]

24. D-fructose transport via diffusion (extracellular to periplasm)
   D-Fructose [extracellular] ⇌ D-Fructose [cytosol]

25. guanosine transport via diffusion (extracellular to periplasm)
   Guanosine [extracellular] ⇌ Guanosine [cytosol]

26. Thiamine Transport Via Abc System, EC 7.6.2.p
   Thiamin [extracellular] + H2O [extracellular] + ATP [cytosol] → ADP [cytosol] + Phosphate [cytosol] + H+ [cytosol] + Thiamin [cytosol]

27. sulfate transport exchange via proton symport
   Sulfite [extracellular] + H+ [extracellular] ⇌ H+ [cytosol] + Sulfite [cytosol]

28. Folate Transport (Plasma Membrane)
   Folate [extracellular] ⇌ Folate [cytosol]

29. Vitamin B6 Transport (Plasma Membrane)
   Pyridoxol [extracellular] ⇌ Pyridoxol [cytosol]

30. Riboflavin permease
   Riboflavin [extracellular] ⇌ Riboflavin [cytosol]

31. -
   L-Glutamate [extracellular] + L-Proline [extracellular] ⇌ L-Glutamate [cytosol] + L-Proline [cytosol]

32. Aspartate-glutamate transporter
   L-Glutamate [extracellular] + L-Aspartate [extracellular] ⇌ L-Glutamate [cytosol] + L-Aspartate [cytosol]

33. Trans-Rxnavi-26458.Ce.Brachyexp.Adenosine_Adenosine
   Adenosine [extracellular] ⇌ Adenosine [cytosol]

34. L-Lysine Transport Out Via Proton Antiport Reversible
   L-Lysine [extracellular] + H+ [extracellular] ⇌ L-Lysine [cytosol] + H+ [cytosol]

35. Trans-Rxnbwi-115362.Ce.Maizeexp.Asn_Asn
   L-Asparagine [extracellular] ⇌ L-Asparagine [cytosol]

36. sodium independent glutamine/arginine exchange
   L-Arginine [extracellular] + L-Glutamine [extracellular] ⇌ L-Arginine [cytosol] + L-Glutamine [cytosol]

37. Cotransport of L-glycine and H+
   2 Glycine [extracellular] + 2 H+ [extracellular] ⇌ 2 Glycine [cytosol] + 2 H+ [cytosol]

38. L-Isoleucine Transport In Via Sodium Symport
   L-Isoleucine [extracellular] + Na+ [extracellular] ⇌ L-Isoleucine [cytosol] + Na+ [cytosol]

39. D-Glucose Transport Via Pep:Pyr Pts
   D-Glucose [extracellular] + Phosphoenolpyruvate [cytosol] → Pyruvate [cytosol] + D-glucose-6-phosphate [cytosol]

40. Cotransport of L-alanine and H+
   2 L-Alanine [extracellular] + 2 H+ [extracellular] ⇌ 2 L-Alanine [cytosol] + 2 H+ [cytosol]

41. Cotransport of L-serine and H+
   2 L-Serine [extracellular] + 2 H+ [extracellular] ⇌ 2 L-Serine [cytosol] + 2 H+ [cytosol]

42. Trans-Rxnbwi-115637.Ce.Maizeexp.Thr_Thr
   H+ [extracellular] + L-Threonine [extracellular] ⇌ H+ [cytosol] + L-Threonine [cytosol]

43. ATP phosphohydrolase (polar-amino-acid-importing), EC 3.6.3.21
   H2O [extracellular] + ATP [cytosol] + L-Tyrosine [extracellular] → ADP [cytosol] + Phosphate [cytosol] + H+ [cytosol] + L-Tyrosine [cytosol]

Subsystem: Transport